L_lactis_NZ9000 (DriesClose/Validation-PaRMMoSaHN): L-phenylalanine degradation IV (mammalian, via side chain)
Organism: an organism or community that the file does not name
21 reactions and 4 genes.

1. L-Tryptophan:2-oxoglutarate aminotransferase, EC 2.6.1.1, 2.6.1.57, 2.6.1.27
   2-Oxoglutarate + L-Tryptophan ⇌ L-Glutamate + Indolepyruvate  (cytosol)
   Genes: KDHFCO_00365 or KDHFCO_00920 or KDHFCO_10455

2. L-Phenylalanine:2-oxoglutarate aminotransferase, EC 2.6.1.1, 2.6.1.57, 2.6.1.27
   2-Oxoglutarate + L-Phenylalanine ⇌ L-Glutamate + Phenylpyruvate  (cytosol)
   Genes: KDHFCO_00365 or KDHFCO_00920 or KDHFCO_10455

3. 5-Hydroxy-L-tryptophan:2-oxoglutarate aminotransferase, EC 2.6.1.1, 2.6.1.57, 2.6.1.27
   2-Oxoglutarate + 5-Hydroxy-L-tryptophan ⇌ L-Glutamate + 5-Hydroxyindolepyruvate  (cytosol)
   Genes: KDHFCO_00365 or KDHFCO_00920 or KDHFCO_10455

4. Tryptamine:oxygen oxidoreductase(deaminating)(flavin-containing), EC 1.4.3.4, 1.4.3.9
   H2O + O2 + Tryptamine → NH3 + H2O2 + Indoleacetaldehyde  (cytosol)
   Genes: KDHFCO_01795

5. Tyramine:oxygen oxidoreductase(deaminating)(flavin-containing), EC 1.4.3.4, 1.4.3.9
   H2O + O2 + Tyramine → NH3 + H2O2 + 4-Hydroxyphenylacetaldehyde  (cytosol)
   Genes: KDHFCO_01795

6. Aminoacetone:oxygen oxidoreductase(deaminating)(flavin-containing), EC 1.4.3.4, 1.4.3.9
   H2O + O2 + Aminoacetone → NH3 + H2O2 + 2-Oxopropanal  (cytosol)
   Genes: KDHFCO_01795

7. 4-[(1R)-2-Amino-1-hydroxyethyl]-1,2-benzenediol:oxygen oxidoreductase(deaminating)(flavin-containing), EC 1.4.3.4, 1.4.3.9
   H2O + O2 + Arterenol → NH3 + H2O2 + 3,4-Dihydroxymandelaldehyde  (cytosol)
   Genes: KDHFCO_01795

8. Phenethylamine:oxygen oxidoreductase (deaminating), EC 1.4.3.4, 1.4.3.9
   H2O + O2 + Phenethylamine → NH3 + H2O2 + alpha-Tolualdehyde  (cytosol)
   Genes: KDHFCO_01795

9. 5-Hydroxytryptamine:oxygen oxidoreductase(deaminating)(flavin-containing), EC 1.4.3.4, 1.4.3.9
   H2O + O2 + Serotonin → NH3 + H2O2 + 5-Hydroxyindoleacetaldehyde  (cytosol)
   Genes: KDHFCO_01795

10. 4-[(1R)-1-Hydroxy-2-(methylamino)ethyl]-1,2-benzenediol:oxygen oxidoreductase(deaminating)(flavin-containing), EC 1.4.3.4, 1.4.3.9
   H2O + O2 + L-Adrenaline → H2O2 + Methanamine + 3,4-Dihydroxymandelaldehyde  (cytosol)
   Genes: KDHFCO_01795

11. N-Acetylputrescine:oxygen oxidoreductase(deaminating)(flavin-containing), EC 1.4.3.4, 1.4.3.9
   H2O + O2 + N-Acetylputrescine → NH3 + H2O2 + N4-Acetylaminobutanal  (cytosol)
   Genes: KDHFCO_01795

12. 4-(2-Aminoethyl)-1,2-benzenediol:oxygen oxidoreductase(deaminating)(flavin-containing), EC 1.4.3.4, 1.4.3.9
   H2O + O2 + Dopamine → NH3 + H2O2 + Protocatechuatealdehyde  (cytosol)
   Genes: KDHFCO_01795

13. N-Methylhistamine:oxygen oxidoreductase (deaminating) (copper-containing), EC 1.4.3.4, 1.4.3.9
   H2O + O2 + 3-Methylhistamine → NH3 + H2O2 + Methylimidazoleacetaldehyde  (cytosol)
   Genes: KDHFCO_01795

14. 3-Methoxytyramine:oxygen oxidoreductase (deaminating) (copper-containing), EC 1.4.3.4, 1.4.3.9
   H2O + O2 + 3-Methoxytyramine → NH3 + H2O2 + 3-Methoxy-4-hydroxyphenylacetaldehyde  (cytosol)
   Genes: KDHFCO_01795

15. L-Normetanephrine:oxygen oxidoreductase (deaminating) (copper-containing), EC 1.4.3.4, 1.4.3.9
   H2O + O2 + L-Normetanephrine → NH3 + H2O2 + 3-Methoxy-4-hydroxyphenylglycolaldehyde  (cytosol)
   Genes: KDHFCO_01795

16. L-Metanephrine:oxygen oxidoreductase (deaminating) (flavin-containing), EC 1.4.3.4, 1.4.3.9
   H2O + O2 + L-Metanephrine → H2O2 + Methanamine + 3-Methoxy-4-hydroxyphenylglycolaldehyde  (cytosol)
   Genes: KDHFCO_01795

17. 3-Hydroxykynurenamine:oxygen oxidoreductase(deaminating)(flavin-containing), EC 1.4.3.4, 1.4.3.9
   O2 + 3-Hydroxykynurenamine → NH3 + H2O2 + Quinoline-4,8-diol  (cytosol)
   Genes: KDHFCO_01795

18. 5-Hydroxykynurenamine:oxygen oxidoreductase(deaminating)(flavin-containing), EC 1.4.3.4, 1.4.3.9
   O2 + 5-Hydroxykynurenamine → NH3 + H2O2 + Quinoline-4,6-diol  (cytosol)
   Genes: KDHFCO_01795

19. didemethylcitalopram:oxygen oxidoreductase(deaminating)(flavin-containing), EC 1.4.3.4, 1.4.3.9
   H2O + O2 + Didemethylcitalopram → NH3 + H2O2 + Citalopram aldehyde  (cytosol)
   Genes: KDHFCO_01795

20. Citalopram:oxygen oxidoreductase(deaminating)(flavin-containing), EC 1.4.3.4, 1.4.3.9
   H2O + O2 + Citalopram → H2O2 + Citalopram aldehyde + (CH3)2NH  (cytosol)
   Genes: KDHFCO_01795

21. Demethylcitalopram:oxygen oxidoreductase(deaminating)(flavin-containing), EC 1.4.3.4, 1.4.3.9
   H2O + O2 + Demethylcitalopram → H2O2 + Methanamine + Citalopram aldehyde  (cytosol)
   Genes: KDHFCO_01795